Alcanivorax-pacificus (paromita98/RECONSTRUCTION-OF-GENOME-SCALE-METABOLIC-MODEL): fatty acid biosynthesis initiation I
Organism: Isoalcanivorax pacificus
12 reactions and 12 genes.

1. Acetyl-CoA carbon-dioxide ligase, EC 2.1.3.15
   Acetyl-CoA + carboxybiotin → Malonyl-CoA + BIOT  (cytosol)
   Genes: NZ_CP004387_1_1837628_1838485 and NZ_CP004387_1_2725155_2724217

2. Malonyl-CoA:[acyl-carrier-protein] S-malonyltransferase, EC 2.3.1.86
   Malonyl-CoA + ACP → CoA + Malonyl-acyl-carrierprotein-  (cytosol)
   Genes: NZ_CP004387_1_1498145_1499656 or NZ_CP004387_1_2578796_2577306 or NZ_CP004387_1_4140380_4138749

3. Octanoyl-[acyl-carrier protein]:malonyl-[acyl-carrier-protein] C-acyltransferase (decarboxylating), EC 2.3.1.86
   H+ + Octanoyl-ACP + Malonyl-acyl-carrierprotein- → CO2 + 3-oxodecanoyl-acp + ACP  (cytosol)
   Genes: NZ_CP004387_1_1498145_1499656 or NZ_CP004387_1_1880070_1881305 or NZ_CP004387_1_2578796_2577306 or NZ_CP004387_1_2795694_2796902 or NZ_CP004387_1_4140380_4138749

4. acetyl-CoA:[acyl-carrier-protein] S-acetyltransferase, EC 2.3.1.38
   Acetyl-CoA + ACP ⇌ CoA + Acetyl-ACP  (cytosol)
   Genes: (NZ_CP004387_1_1159617_1162766 or NZ_CP004387_1_1174996_1180008 or NZ_CP004387_1_1179253_1184508) and (NZ_CP004387_1_1170067_1177032 or NZ_CP004387_1_1184903_1192474)

5. Acyl-[acyl-carrier-protein]:malonyl-[acyl-carrier-protein] C-acyltransferase (decarboxylating), EC 2.3.1.86
   H+ + Malonyl-acyl-carrierprotein- + Acetyl-ACP → CO2 + Acetoacetyl-ACP + ACP  (cytosol)
   Genes: NZ_CP004387_1_1498145_1499656 or NZ_CP004387_1_1880070_1881305 or NZ_CP004387_1_2578796_2577306 or NZ_CP004387_1_2795694_2796902 or NZ_CP004387_1_4140380_4138749

6. Tetradecanoyl-[acyl-carrier protein]:malonyl-[acyl-carrier-protein] C-acyltransferase (decarboxylating), EC 2.3.1.86
   H+ + Myristoyl-ACP + Malonyl-acyl-carrierprotein- → CO2 + 3-oxohexadecanoyl-acp + ACP  (cytosol)
   Genes: NZ_CP004387_1_1498145_1499656 or NZ_CP004387_1_1880070_1881305 or NZ_CP004387_1_2578796_2577306 or NZ_CP004387_1_2795694_2796902 or NZ_CP004387_1_4140380_4138749

7. dodecanoyl-[acyl-carrier-protein]:malonyl-[acyl-carrier-protein] C-acyltransferase (decarboxylating), EC 2.3.1.86
   H+ + Dodecanoyl-ACP + Malonyl-acyl-carrierprotein- → CO2 + 3-oxotetradecanoyl-acp + ACP  (cytosol)
   Genes: NZ_CP004387_1_1498145_1499656 or NZ_CP004387_1_1880070_1881305 or NZ_CP004387_1_2578796_2577306 or NZ_CP004387_1_2795694_2796902 or NZ_CP004387_1_4140380_4138749

8. butyryl-[acyl-carrier protein]:malonyl-[acyl-carrier-protein] C-acyltransferase (decarboxylating), EC 2.3.1.86
   H+ + Butyryl-ACP + Malonyl-acyl-carrierprotein- → CO2 + 3-Oxohexanoyl-[acp] + ACP  (cytosol)
   Genes: NZ_CP004387_1_1498145_1499656 or NZ_CP004387_1_1880070_1881305 or NZ_CP004387_1_2578796_2577306 or NZ_CP004387_1_2795694_2796902 or NZ_CP004387_1_4140380_4138749

9. Decanoyl-[acyl-carrier protein]:malonyl-[acyl-carrier-protein] C-acyltransferase (decarboxylating), EC 2.3.1.86
   H+ + Decanoyl-ACP + Malonyl-acyl-carrierprotein- → CO2 + 3-oxododecanoyl-acp + ACP  (cytosol)
   Genes: NZ_CP004387_1_1498145_1499656 or NZ_CP004387_1_1880070_1881305 or NZ_CP004387_1_2578796_2577306 or NZ_CP004387_1_2795694_2796902 or NZ_CP004387_1_4140380_4138749

10. hexanoyl-[acyl-carrier protein]:malonyl-[acyl-carrier-protein] C-acyltransferase (decarboxylating), EC 2.3.1.86
   H+ + Hexanoyl-ACP + Malonyl-acyl-carrierprotein- → CO2 + 3-oxooctanoyl-acp + ACP  (cytosol)
   Genes: NZ_CP004387_1_1498145_1499656 or NZ_CP004387_1_1880070_1881305 or NZ_CP004387_1_2578796_2577306 or NZ_CP004387_1_2795694_2796902 or NZ_CP004387_1_4140380_4138749

11. beta-ketoacyl-ACP synthase (2), EC 2.3.1.180
   H+ + Acetyl-CoA + Malonyl-acyl-carrierprotein- → CO2 + CoA + Acetoacetyl-ACP  (cytosol)

12. Acetyl-CoA:carbon-dioxide ligase (ADP-forming), EC 2.1.3.15
   Acetyl-CoA + Carboxybiotin-carboxyl-carrier protein → Malonyl-CoA + Holo-[carboxylase]  (cytosol)
   Genes: NZ_CP004387_1_1837628_1838485 and NZ_CP004387_1_2725155_2724217

Genes: NZ_CP004387_1_1837628_1838485, NZ_CP004387_1_2725155_2724217, NZ_CP004387_1_1498145_1499656, NZ_CP004387_1_1880070_1881305, NZ_CP004387_1_2578796_2577306, NZ_CP004387_1_2795694_2796902, NZ_CP004387_1_4140380_4138749, NZ_CP004387_1_1159617_1162766, NZ_CP004387_1_1174996_1180008, NZ_CP004387_1_1179253_1184508, NZ_CP004387_1_1170067_1177032, NZ_CP004387_1_1184903_1192474